Pathway: Taurine and hypotaurine metabolism - Listeria monocytogenes 10403S (serotype 1/2a)
KEGG pathway lmt00430
Organism: Listeria monocytogenes 10403S (serotype 1/2a) (Prokaryotes > Bacteria > Bacilli > Listeria)
The steps and any description are KEGG's general ones. This genome's genes are matched to them by orthology.
Class: Metabolism > Metabolism of other amino acids

Phosphate acetyltransferase-acetate kinase pathway, acetyl-CoA => acetate (module M00579, complete in this genome)
1) Acetyl-CoA <=> Acetyl phosphate. Acetyl-CoA + Orthophosphate <=> CoA + Acetyl phosphate (R00230, EC 2.3.1.8). Catalysed by phosphate acetyltransferase: LMRG_01256.
2) Acetyl phosphate <=> Acetate. ATP + Acetate <=> ADP + Acetyl phosphate (R00315, EC 2.7.2.1). Catalysed by acetate kinase: LMRG_00611, LMRG_01386.

Further reactions
- L-Cysteate => Taurine. L-Cysteate <=> Taurine + CO2 (R01682, EC 4.1.1.15). Catalysed by glutamate decarboxylase: LMRG_00139, LMRG_01814, LMRG_01479.
- L-Alanine <=> Pyruvate. L-Alanine + NAD+ + H2O <=> Pyruvate + Ammonia + NADH + H+ (R00396, EC 1.4.1.1). Catalysed by alanine dehydrogenase: LMRG_01388.
- 3-Sulfino-L-alanine => Hypotaurine. 3-Sulfino-L-alanine <=> Hypotaurine + CO2 (R02466, EC 4.1.1.15). Catalysed by glutamate decarboxylase: LMRG_00139, LMRG_01814, LMRG_01479.

Compounds on the reference map, across all species
Pyruvate; Acetyl-CoA; L-Glutamate; 2-Oxoglutarate; Acetate; L-Alanine; Acetaldehyde; Sulfite; L-Cysteine; Acetyl phosphate; Taurine; L-Cysteate; Hypotaurine; Sulfoacetaldehyde; 3-Sulfino-L-alanine; Cysteamine; Taurocyamine; N-Phosphotaurocyamine; Taurocholate; 2-Hydroxyethanesulfonate; 5-L-Glutamyl-taurine; Aminoacetaldehyde; Sulfoacetate; Sulfoacetyl-CoA

Modules complete in this genome
- Phosphate acetyltransferase-acetate kinase pathway, acetyl-CoA => acetate (M00579)

Related pathways
- Cysteine and methionine metabolism; Cyanoamino acid metabolism; Glutathione metabolism; Pyruvate metabolism; Sulfur metabolism
